Path2Models BMID000000141393: Arginine and proline metabolism
Organism: Acidobacterium capsulatum (strain ATCC 51196 / DSM 11244 / JCM 7670)
41 reactions and 56 genes.
The model assigns no subsystems; reactions are grouped by the KEGG pathway of their KEGG reaction, so a group may be only a fragment of its pathway. Arrows are two-way because the pipeline did not curate directions.

1. 2-(Nomega-L-arginino)succinate arginine-lyase (fumarate-forming), EC 4.3.2.1
   L-argininium(1+) + fumarate(2-) <=> (N(omega)-L-arginino)succinate(1-)  (intracellular)
   Genes: ACP_2991 or MetaCyc_GKF4_2936_MONOMER

2. L-Citrulline:L-aspartate ligase (AMP-forming), EC 6.3.4.5
   H(+) + diphosphate(3-) + AMP + (N(omega)-L-arginino)succinate(1-) <=> L-citrulline zwitterion + ATP + L-aspartate(1-)  (intracellular)
   Genes: ACP_3096 or MetaCyc_GKF4_3041_MONOMER

3. Carbamoyl-phosphate:L-ornithine carbamoyltransferase, EC 2.1.3.3
   H(+) + L-citrulline zwitterion + phosphate <=> L-ornithinium(1+) + carbamoyl phosphate(2-)  (intracellular)
   Genes: ACP_2992 or MetaCyc_GKF4_2937_MONOMER

4. L-Arginine amidinohydrolase, EC 3.5.3.1
   H2O + L-argininium(1+) <=> L-ornithinium(1+) + urea  (intracellular)
   Genes: ACP_2205 or MetaCyc_GKF4_2160_MONOMER

5. N2-Acetyl-L-ornithine amidohydrolase, EC 3.5.1.14, 3.5.1.16
   H2O + N(2)-acetyl-L-ornithine zwitterion <=> L-ornithinium(1+) + acetate  (intracellular)
   Genes: ACP_0861 or ACP_0361 or MetaCyc_GKF4_261_MONOMER

6. N2-Acetyl-L-ornithine:L-glutamate N-acetyltransferase, EC 2.3.1.35
   L-ornithinium(1+) + N-acetyl-L-glutamate(2-) <=> N(2)-acetyl-L-ornithine zwitterion + L-glutamate  (intracellular)
   Genes: ACP_0361 or ACP_0861 or MetaCyc_GKF4_356_MONOMER

7. N2-Acetyl-L-ornithine:2-oxoglutarate aminotransferase, EC 2.6.1.11
   2-oxoglutarate + N(2)-acetyl-L-ornithine zwitterion <=> 2-acetamido-5-oxopentanoate + L-glutamate  (intracellular)
   Genes: ACP_2993 or MetaCyc_GKF4_2938_MONOMER

8. N-acetyl-L-glutamate-5-semialdehyde:NADP+ 5-oxidoreductase (phosphrylating), EC 1.2.1.38
   H(+) + N-acetyl-L-gamma-glutamyl phosphate(3-) + NADPH <=> 2-acetamido-5-oxopentanoate + NADP(+) + phosphate  (intracellular)
   Genes: ACP_2995 or MetaCyc_GKF4_2940_MONOMER

9. L-Glutamate:NADP+ oxidoreductase (deaminating), EC 1.4.1.13, 1.4.1.2, 1.4.1.3, 1.4.1.4
   H2O + NADP(+) + L-glutamate <=> H(+) + NH4(+) + 2-oxoglutarate + NADPH  (intracellular)
   Genes: ACP_2883 or ACP_2334 or ACP_2997 or ACP_3309 or MetaCyc_GKF4_2942_MONOMER or MetaCyc_GKF4_2829_MONOMER

10. L-glutamate:NAD+ oxidoreductase (deaminating), EC 1.4.1.2, 1.4.1.3, 1.4.1.4
   H2O + NAD(+) + L-glutamate <=> H(+) + NADH(2-) + NH4(+) + 2-oxoglutarate  (intracellular)
   Genes: ACP_2883 or ACP_2334 or ACP_2997 or ACP_3309

11. L-erythro-4-hydroxyglutamate:2-oxoglutarate aminotransferase, EC 2.6.1.1, 2.6.1.23
   2-oxoglutarate + 4-hydroxy-L-glutamate(1-) <=> L-glutamate + D-4-hydroxy-2-oxoglutarate  (intracellular)
   Genes: ACP_2334 or ACP_3309

12. D-4-Hydroxy-2-oxoglutarate glyoxylate-lyase, EC 4.1.1.3, 4.1.2.14, 4.1.3.16
   pyruvate + glyoxylate <=> D-4-hydroxy-2-oxoglutarate  (intracellular)
   Genes: ACP_1125

13. D-Aspartate:2-oxoglutarate aminotransferase, EC 2.6.1.21
   4-hydroxy-L-glutamate(1-) + oxaloacetate <=> D-4-hydroxy-2-oxoglutarate + D-aspartate(1-)  (intracellular)
   Genes: ACP_2334 or ACP_3309

14. L-Glutamate:ammonia ligase (ADP-forming), EC 6.3.1.2
   H(+) + L-glutamine zwitterion + ADP + phosphate <=> NH4(+) + ATP + L-glutamate  (intracellular)
   Genes: ACP_0595 or ACP_1250 or MetaCyc_GKF4_585_MONOMER or MetaCyc_GKF4_1224_MONOMER

15. (S)-1-pyrroline-5-carboxylate:NAD+ oxidoreductase, EC 1.5.1.-, 1.5.1.12
   2 H2O + (S)-1-pyrroline-5-carboxylate + NAD(+) <=> H(+) + NADH(2-) + L-glutamate  (intracellular)
   Genes: ACP_2709

16. (S)-1-pyrroline-5-carboxylate:NADP+ oxidoreductase, EC 1.5.1.12
   2 H2O + (S)-1-pyrroline-5-carboxylate + NADP(+) <=> H(+) + NADPH + L-glutamate  (intracellular)
   Genes: ACP_2709 or MetaCyc_GKF4_2658_MONOMER

17. acetyl-CoA:L-glutamate N-acetyltransferase, EC 2.1.4.1, 2.3.1.1
   H(+) + CoA + N-acetyl-L-glutamate(2-) <=> acetyl-CoA(4-) + L-glutamate  (intracellular)
   Genes: ACP_0361 or MetaCyc_GKF4_356_MONOMER

18. L-Glutamate 5-semialdehyde:NAD+ oxidoreductase, EC 1.5.1.12
   H2O + L-glutamic 5-semialdehyde zwitterion + NAD(+) <=> 2 H(+) + NADH(2-) + L-glutamate  (intracellular)
   Genes: ACP_2709

19. L-Glutamine amidohydrolase, EC 1.4.1.13, 1.4.7.1, 3.5.1.2, 3.5.1.38, 4.3.3.6, 6.3.5.4, 6.3.5.5
   H2O + L-glutamine zwitterion <=> NH4(+) + L-glutamate  (intracellular)
   Genes: ACP_0595 or ACP_1250 or MetaCyc_GKF4_451_MONOMER or MetaCyc_GKF4_3167_MONOMER or MetaCyc_GKF4_672_MONOMER or MetaCyc_GKF4_673_MONOMER or MetaCyc_GKF4_1023_MONOMER or MetaCyc_GKF4_1784_MONOMER or MetaCyc_GKF4_2476_MONOMER or MetaCyc_GKF4_2942_MONOMER

20. Agmatine iminohydrolase, EC 3.5.3.12
   H2O + agmatinium(2+) <=> N-carbamoylputrescinium(1+) + NH4(+)  (intracellular)
   Genes: ACP_1746

21. N-Carbamoylputrescine amidohydrolase, EC 3.5.1.53
   2 H(+) + N-carbamoylputrescinium(1+) + H2O <=> putrescine + CO(2) + NH4(+)  (intracellular)
   Genes: ACP_1745

22. L-arginine carboxy-lyase (agmatine-forming), EC 4.1.1.19
   H(+) + L-argininium(1+) <=> CO(2) + agmatinium(2+)  (intracellular)
   Genes: ACP_1744 or MetaCyc_GKF4_1709_MONOMER

23. ATP:carbamate phosphotransferase, EC 2.7.2.2
   2 H(+) + carbamoyl phosphate(2-) + ADP <=> CO(2) + NH4(+) + ATP  (intracellular)

24. L-ornithine ammonia-lyase (cyclizing; L-proline-forming), EC 4.3.1.12
   L-ornithinium(1+) <=> L-proline + NH4(+)  (intracellular)
   Genes: MetaCyc_GKF4_1129_MONOMER

25. N-Acetylputrescine:oxygen oxidoreductase(deaminating)(flavin-containing), EC 1.4.3.4
   H(+) + NH4(+) + 4-acetamidobutanal + hydrogen peroxide <=> H(+) + N-acetylputrescinium + H2O + dioxygen  (intracellular)
   Genes: MetaCyc_GKF4_953_MONOMER

26. L-Proline:NAD+ 5-oxidoreductase, EC 1.5.1.2, 1.5.99.8
   H(+) + H(+) + NADH(2-) + (S)-1-pyrroline-5-carboxylate <=> L-proline + NAD(+)  (intracellular)
   Genes: ACP_1238 or ACP_1336

27. trans-4-Hydroxy-L-proline:NAD+ 5-oxidoreductase, EC 1.5.1.12, 1.5.1.2
   H(+) + H(+) + NADH(2-) + 1-pyrroline-3-hydroxy-5-carboxylate <=> NAD(+) + trans-4-hydroxy-L-proline zwitterion  (intracellular)
   Genes: ACP_1238

28. trans-4-Hydroxy-L-proline:NADP+ 5-oxidoreductase, EC 1.5.1.12, 1.5.1.2
   H(+) + H(+) + NADPH + 1-pyrroline-3-hydroxy-5-carboxylate <=> NADP(+) + trans-4-hydroxy-L-proline zwitterion  (intracellular)
   Genes: ACP_1238

29. trans-4-Hydroxy-L-proline:(acceptor) oxidoreductase, EC 1.5.-.-, 1.5.1.12, 1.5.99.8
   H(+) + FADH2 + 1-pyrroline-3-hydroxy-5-carboxylate <=> trans-4-hydroxy-L-proline zwitterion + FAD  (intracellular)
   Genes: ACP_1238

30. L-Proline:NADP+ 5-oxidoreductase, EC 1.5.1.2
   2 H(+) + (S)-1-pyrroline-5-carboxylate + NADPH <=> L-proline + NADP(+)  (intracellular)
   Genes: ACP_1238 or ACP_1336 or MetaCyc_GKF4_1212_MONOMER

31. L-1-Pyrroline-3-hydroxy-5-carboxylate:NADP+ oxidoreductase, EC 1.5.1.12
   2 H2O + NADP(+) + 1-pyrroline-3-hydroxy-5-carboxylate <=> H(+) + 4-hydroxy-L-glutamate(1-) + NADPH  (intracellular)
   Genes: ACP_2709

32. L-1-Pyrroline-3-hydroxy-5-carboxylate:NAD+ oxidoreductase, EC 1.5.1.-, 1.5.1.12
   2 H2O + NAD(+) + 1-pyrroline-3-hydroxy-5-carboxylate <=> H(+) + NADH(2-) + 4-hydroxy-L-glutamate(1-)  (intracellular)
   Genes: ACP_2709 or MetaCyc_GKF4_2658_MONOMER

33. L-erythro-4-Hydroxyglutamate:NAD+ oxidoreductase, EC 1.5.1.12, 1.5.99.8
   H2O + L-4-hydroxyglutamate semialdehyde + NAD(+) <=> 2 H(+) + NADH(2-) + 4-hydroxy-L-glutamate(1-)  (intracellular)
   Genes: ACP_2709 or ACP_1336

34. 4-aminobutanal:NAD+ 1-oxidoreductase, EC 1.2.1.-, 1.2.1.19, 1.2.1.3
   H2O + 4-ammoniobutanal + NAD(+) <=> 2 H(+) + NADH(2-) + 4-aminobutanoate  (intracellular)
   Genes: ACP_1688 or ACP_3483

35. 4-Aminobutyraldehyde:NAD+ oxidoreductase, EC 1.2.1.3
   H2O + 4-ammoniobutanal + NADP(+) <=> 2 H(+) + 4-aminobutanoate + NADPH  (intracellular)
   Genes: ACP_1688 or ACP_3483

36. N4-Acetylaminobutanal:NAD+ oxidoreductase, EC 1.2.1.3
   2 H(+) + NADH(2-) + 4-acetamidobutanoate <=> 4-acetamidobutanal + H2O + NAD(+)  (intracellular)
   Genes: ACP_1688 or ACP_3483 or MetaCyc_GKF4_1295_MONOMER or MetaCyc_GKF4_1653_MONOMER or MetaCyc_GKF4_1838_MONOMER or MetaCyc_GKF4_2254_MONOMER or MetaCyc_GKF4_3429_MONOMER

37. L-proline:(acceptor) oxidoreductase, EC 1.5.99.8
   H(+) + AH2 + (S)-1-pyrroline-5-carboxylate <=> L-proline + an oxidized electron acceptor  (intracellular)
   Genes: ACP_1336 or ACP_1238 or MetaCyc_GKF4_1307_MONOMER

38. proline racemase, EC 5.1.1.4
   D-proline zwitterion <=> L-proline  (intracellular)
   Genes: MetaCyc_GKF4_3222_MONOMER

39. N-acetyl-L-citrulline amidohydrolase, EC 3.5.1.16, 3.5.1.-
   H2O + N-acetyl-L-citrullinate <=> L-citrulline zwitterion + acetate  (intracellular)
   Genes: ACP_0861 or MetaCyc_GKF4_261_MONOMER

40. ATP:N-acetyl-L-glutamate 5-phosphotransferase, EC 2.7.2.8
   ATP + N-acetyl-L-glutamate(2-) <=> N-acetyl-L-gamma-glutamyl phosphate(3-) + ADP  (intracellular)
   Genes: ACP_2994 or MetaCyc_GKF4_2939_MONOMER

41. R03314
   H(+) + H2O + (S)-1-pyrroline-5-carboxylate <=> L-glutamic 5-semialdehyde zwitterion  (intracellular)

Genes: ACP_3096, MetaCyc_GKF4_3041_MONOMER, ACP_2991, MetaCyc_GKF4_2936_MONOMER, ACP_2883, ACP_2334, ACP_2997, ACP_3309, MetaCyc_GKF4_2942_MONOMER, MetaCyc_GKF4_2829_MONOMER, ACP_0595, ACP_1250, MetaCyc_GKF4_585_MONOMER, MetaCyc_GKF4_1224_MONOMER, ACP_2709, MetaCyc_GKF4_2658_MONOMER, ACP_2992, MetaCyc_GKF4_2937_MONOMER, ACP_2205, MetaCyc_GKF4_2160_MONOMER, ACP_0361, MetaCyc_GKF4_356_MONOMER, ACP_2994, MetaCyc_GKF4_2939_MONOMER, ACP_2995, MetaCyc_GKF4_2940_MONOMER, ACP_2993, MetaCyc_GKF4_2938_MONOMER, ACP_0861, MetaCyc_GKF4_261_MONOMER, ACP_1238, ACP_1336, MetaCyc_GKF4_1212_MONOMER, MetaCyc_GKF4_1307_MONOMER, ACP_1125, ACP_1744, MetaCyc_GKF4_1709_MONOMER, ACP_1746, ACP_1745, ACP_1688, ACP_3483, MetaCyc_GKF4_1295_MONOMER, MetaCyc_GKF4_1653_MONOMER, MetaCyc_GKF4_1838_MONOMER, MetaCyc_GKF4_2254_MONOMER, MetaCyc_GKF4_3429_MONOMER, MetaCyc_GKF4_451_MONOMER, MetaCyc_GKF4_3167_MONOMER, MetaCyc_GKF4_672_MONOMER, MetaCyc_GKF4_673_MONOMER, MetaCyc_GKF4_1023_MONOMER, MetaCyc_GKF4_1784_MONOMER, MetaCyc_GKF4_2476_MONOMER, MetaCyc_GKF4_3222_MONOMER, MetaCyc_GKF4_1129_MONOMER, MetaCyc_GKF4_953_MONOMER